L_lactis_310 (DriesClose/Validation-PaRMMoSaHN): choline biosynthesis I
Organism: an organism or community that the file does not name
3 reactions and 1 gene.

1. S-Adenosyl-L-methionine:ethanolamine-phosphate N-methyltransferase (rxn01478_c0), EC 2.1.1.103
   S-Adenosyl-L-methionine + Phosphoethanolamine <=> H+ + S-Adenosyl-homocysteine + N-Methylethanolamine phosphate  (cytosol)
   Genes: MAHDIM_05710
   KEGG R02037; MetaNetX MNXR105345

2. S-Adenosyl-L-methionine:phosphodimethylethanolamine N-methyltransferase (rxn04682_c0), EC 2.1.1.103
   H+ + S-Adenosyl-homocysteine + Phosphocholine => S-Adenosyl-L-methionine + Phosphodimethylethanolamine  (cytosol)
   Genes: MAHDIM_05710
   KEGG R06869; MetaNetX MNXR105386

3. S-Adenosyl-L-methionine:methylethanolamine phosphate N-methyltransferase (rxn04681_c0), EC 2.1.1.103
   S-Adenosyl-L-methionine + N-Methylethanolamine phosphate => H+ + S-Adenosyl-homocysteine + Phosphodimethylethanolamine  (cytosol)
   Genes: MAHDIM_05710
   KEGG R06868; MetaNetX MNXR105385